Inositol phosphate metabolism in an organism or community that the file does not name
Subsystem of Corynebacterium_SEED_model (zhangxinyuya/iCZ870), a genome-scale metabolic model of an organism or community that the file does not name. It holds 8 reactions and 8 genes.
The model file names no subsystems; reactions are grouped by the subsystem or pathway that their identifiers have in BiGG, VMH, KEGG or MetaCyc, so a group may be only a fragment of its pathway.

1. 1D myo Inositol 1 phosphate phosphohydrolase (rxn00881_c0), EC 3.1.3.25
   H2O + Inositol 1-phosphate => Phosphate + L-Inositol  (cytosol_0)
   Genes: fig|6666666.1394842.peg.1846

2. 1-phosphatidyl-1D-myo-inositol-3,4-bisphosphate 4-phosphohydrolase (rxn07230_c0), EC 3.1.3.66
   H2O + 1-Phosphatidyl-1D-myo-inositol 3,4-bisphosphate <=> Phosphate + H+ + 1-Phosphatidyl-1D-myo-inositol 3-phosphate  (cytosol_0)
   Genes: fig|6666666.1394842.peg.930

3. 2 Deoxy 5 keto D gluconic acid 6 phosphate Dihydroxyacetone phosphate lyase (rxn01176_c0), EC 4.1.2.29
   DKHP <=> Glycerone-phosphate + 3-Oxopropanoate  (cytosol_0)
   Genes: fig|6666666.1394842.peg.193

4. D-myo-Inositol-3,4-bisphosphate 4-phosphohydrolase (rxn03035_c0), EC 3.1.3.66
   H2O + Inositol 3,4-bisphosphate <=> Phosphate + 2 H+ + Inositol 3-phosphate  (cytosol_0)
   Genes: fig|6666666.1394842.peg.930

5. 5 Deoxy glucuranate isomerase (rxn12146_c0), EC 5.3.1.-
   5-Deoxy glucuronic acid <=> DKH  (cytosol_0)
   Genes: fig|6666666.1394842.peg.195

6. myo inositol hexakisphosphate 4 phosphohydrolase (rxn02418_c0), EC 3.1.3.26, 3.1.3.62
   H2O + Phytate <=> Phosphate + H+ + Inositol 1,2,3,5,6-pentakisphosphate  (cytosol_0)
   Genes: fig|6666666.1394842.peg.354 or fig|6666666.1394842.peg.2651 or fig|6666666.1394842.peg.483

7. 1D myo Inositol 4 phosphate phosphohydrolase (rxn00882_c0), EC 3.1.3.25
   H2O + Inositol 4-phosphate => Phosphate + L-Inositol  (cytosol_0)
   Genes: fig|6666666.1394842.peg.1846

8. 2,4,6/3,5-Pentahydroxycyclohexanone hydro-lyase (rxn02007_c0), EC 4.2.1.44
   2-Inosose => H2O + DKDI  (cytosol_0)
   Genes: fig|6666666.1394842.peg.197